Vitamin B6 metabolism in Gardnerella vaginalis JCP8481B
Subsystem of 1261070.4 (emmamglass/bacterialvaginosis_interactions), a genome-scale metabolic model of Gardnerella vaginalis JCP8481B. It holds 3 reactions and 2 genes.
The model file names no subsystems; reactions are grouped by the subsystem or pathway that their identifiers have in BiGG, VMH, KEGG or MetaCyc, so a group may be only a fragment of its pathway.
Identifiers like gva:HMPREF0424_0214 are KEGG genes, often of other species, which seem to stand in for this genome's matching genes.

- NADP + Pyridoxol <=> NADPH + H+ + Pyridoxal in the cytosol. PYRIDOXINE-4-DEHYDROGENASE-RXN (EC 1.1.1.65), encoded by gva:HMPREF0424_0214.
- 4-(Phosphonooxy)-threonine + H2O => 4-Hydroxy-L-threonine + Phosphate in the cytosol. O-Phospho-4-hydroxy-L-threonine phospho-lyase (adding water) (EC 4.2.3.1), encoded by gva:HMPREF0424_1019.
- Pyridoxal phosphate + H2O => Pyridoxal + Phosphate in the cytosol. pyridoxal-5'-phosphate phosphohydrolase (EC 3.1.3.74), no gene assigned.